One subsystem of bin_141 (David-Lee86/min-com-choc), a genome-scale metabolic model of an organism or community that the file does not name: 5 reactions and 6 genes.

- H2O + α-D-glucopyranose 1-phosphate -> phosphate + D-glucopyranose in the cytosol. D-Glucose-1-phosphate phosphohydrolase, no gene assigned.
- D-glucopyranose + ATP -> D-glucopyranose 6-phosphate + ADP + H+ in the cytosol. ATP:D-glucose 6-phosphotransferase, no gene assigned.
- α-D-glucopyranose 1-phosphate <-> D-glucopyranose 6-phosphate in the cytosol. alpha-D-Glucose 1-phosphate 1,6-phosphomutase, encoded by (bin_141_contig3_267734_268255_+) or (bin_141_contig3_268279_269391_+).
- a ubiquinone [cytosol] + D-glucopyranose [extracellular] -> a ubiquinol [cytosol] + D-glucono-1,5-lactone [extracellular]. D-glucose:ubiquinone oxidoreductase, encoded by bin_141_contig5_146697_148988_+.
- D-glucono-1,5-lactone + H2O -> H+ + D-gluconate in the cytosol. D-Glucono-1,5-lactone lactonohydrolase, encoded by (bin_141_contig5_129458_129589_+) or (bin_141_contig5_129798_130634_+) or (bin_141_contig5_129622_129801_+).

Subsystem: glucose and glucose-1-phosphate degradation